2702.437 (emmamglass/bacterialvaginosis_interactions): Drug metabolism - other enzymes
Organism: Gardnerella vaginalis
6 reactions and 5 genes.
The model file names no subsystems; reactions are grouped by the subsystem or pathway that their identifiers have in BiGG, VMH, KEGG or MetaCyc, so a group may be only a fragment of its pathway.
Gene identifiers with a prefix, such as gvg:HMPREF0421_20441, appear to be sequence matches in KEGG and can belong to other species.

- 6-Methylmercaptopurine + PRPP ⇌ 6-Methylthioinosine-5'-monophosphate + PPi + H+ in the cytosol. 6-Methylthiopurine 5'-Monophosphate Ribonucleotide:Diphosphate Phospho-D-Ribosyltransferase (EC 2.4.2.8), encoded by gvg:HMPREF0421_20441.
- Mercaptopurine + PRPP ⇌ 6-Thioinosine 5'-monophosphate + PPi + H+ in the cytosol. 6-Thioinosine 5'-Monophosphate:Diphosphate Phospho-D-Ribosyltransferase (EC 2.4.2.8), encoded by gvg:HMPREF0421_20441.
- H2O + NAD + 6-Thioinosine 5'-monophosphate ⇌ 6-Thioxanthine 5'-monophosphate + NADH + H+ in the cytosol. 6-thioinosine 5'-monophosphate:NAD+ oxidoreductase (EC 1.1.1.205), encoded by gvg:HMPREF0421_20943 or gvg:HMPREF0421_20803.
- 6-Thioxanthine 5'-monophosphate + H2O + ATP + L-Glutamine ⇌ 6-Thioguanosine monophosphate + PPi + AMP + L-Glutamate + 3 H+ in the cytosol. 6-Thioxanthine 5'-Monophosphate:L-Glutamine Amido-Ligase (Amp-Forming) (EC 6.3.5.2), encoded by gvh:HMPREF9231_0973.
- Thioguanine + PRPP ⇌ PPi + H+ + 6-Thioguanosine monophosphate in the cytosol. 6-Thioguanosine Monophosphate:Diphosphate Phospho-D-Ribosyltransferase (EC 2.4.2.8), encoded by gvg:HMPREF0421_20441.
- 5-FU + Ribose 1-phosphate → 5-Fluorouridine + Phosphate in the cytosol. 5-fluorouridine:phosphate alpha-D-ribosyltransferase (EC 2.4.2.3), encoded by psyt:DSAG12_03462.